Pathway: Metabolic pathways - Salmonella enterica subsp. enterica serovar Typhimurium ST4/74 (part 1 of 9)
KEGG pathway seb01100
Organism: Salmonella enterica subsp. enterica serovar Typhimurium ST4/74 (Prokaryotes > Bacteria > Enterobacteria > Salmonella)
Projected from a reference pathway through KEGG orthologs, so not all of it need apply to this organism.
Class: Pathway map

[Fatty acid biosynthesis, elongation (module M00083, complete in this genome)]
Step 1: Acetyl-[acyl-carrier protein] + Malonyl-[acyl-carrier protein] <=> Acetoacetyl-[acp]. Acetyl-[acyl-carrier protein] + Malonyl-[acyl-carrier protein] <=> Acetoacetyl-[acp] + CO2 + Acyl-carrier protein (R04355, EC 2.3.1.179, 2.3.1.41). Catalysed by 3-oxoacyl-[acyl-carrier-protein] synthase I: fabB (STM474_2477); 3-oxoacyl-[acyl-carrier-protein] synthase II: fabf (STM474_1194).
Step 2: Acetoacetyl-[acp] <=> (3R)-3-Hydroxybutanoyl-[acyl-carrier protein]. (3R)-3-Hydroxybutanoyl-[acyl-carrier protein] + NADP+ <=> Acetoacetyl-[acp] + NADPH + H+ (R04533, EC 1.1.1.100). Catalysed by 3-oxoacyl-[acyl-carrier protein] reductase: fabg (STM474_1192).
Step 3: (3R)-3-Hydroxybutanoyl-[acyl-carrier protein] <=> But-2-enoyl-[acyl-carrier protein]. (3R)-3-Hydroxybutanoyl-[acyl-carrier protein] <=> But-2-enoyl-[acyl-carrier protein] + H2O (R04428, EC 4.2.1.59). Catalysed by 3-hydroxyacyl-[acyl-carrier protein] dehydratase / trans-2-decenoyl-[acyl-carrier protein] isomerase: fabA (STM474_1059); 3-hydroxyacyl-[acyl-carrier-protein] dehydratase: fabZ (STM474_0236).
Step 4: But-2-enoyl-[acyl-carrier protein] <=> Butyryl-[acp]. Butyryl-[acp] + NAD+ <=> But-2-enoyl-[acyl-carrier protein] + NADH + H+ (R04429, EC 1.3.1.9). Catalysed by enoyl-[acyl-carrier protein] reductase I: fabI (STM474_1714). Alternatively: Butyryl-[acp] + NADP+ <=> But-2-enoyl-[acyl-carrier protein] + NADPH + H+ (R04430, EC 1.3.1.10). Catalysed by enoyl-[acyl-carrier protein] reductase I: fabI.
Step 5: Butyryl-[acp] + Malonyl-[acyl-carrier protein] <=> 3-Oxohexanoyl-[acp]. Butyryl-[acp] + Malonyl-[acyl-carrier protein] <=> 3-Oxohexanoyl-[acp] + CO2 + Acyl-carrier protein (R04952, EC 2.3.1.179, 2.3.1.41). Catalysed by 3-oxoacyl-[acyl-carrier-protein] synthase I: fabB; 3-oxoacyl-[acyl-carrier-protein] synthase II: fabf.
Step 6: 3-Oxohexanoyl-[acp] <=> (3R)-3-Hydroxyhexanoyl-[acyl-carrier protein]. (3R)-3-Hydroxyhexanoyl-[acyl-carrier protein] + NADP+ <=> 3-Oxohexanoyl-[acp] + NADPH + H+ (R04953, EC 1.1.1.100). Catalysed by 3-oxoacyl-[acyl-carrier protein] reductase: fabg.
Step 7: (3R)-3-Hydroxyhexanoyl-[acyl-carrier protein] <=> trans-Hex-2-enoyl-[acp]. (3R)-3-Hydroxyhexanoyl-[acyl-carrier protein] <=> trans-Hex-2-enoyl-[acp] + H2O (R04954, EC 4.2.1.59). Catalysed by 3-hydroxyacyl-[acyl-carrier protein] dehydratase / trans-2-decenoyl-[acyl-carrier protein] isomerase: fabA; 3-hydroxyacyl-[acyl-carrier-protein] dehydratase: fabZ.
Step 8: trans-Hex-2-enoyl-[acp] <=> Hexanoyl-[acp]. Hexanoyl-[acp] + NAD+ <=> trans-Hex-2-enoyl-[acp] + NADH + H+ (R04955, EC 1.3.1.9). Catalysed by enoyl-[acyl-carrier protein] reductase I: fabI. Alternatively: Hexanoyl-[acp] + NADP+ <=> trans-Hex-2-enoyl-[acp] + NADPH + H+ (R04956, EC 1.3.1.10). Catalysed by enoyl-[acyl-carrier protein] reductase I: fabI.
Step 9: Hexanoyl-[acp] + Malonyl-[acyl-carrier protein] <=> 3-Oxooctanoyl-[acp]. Hexanoyl-[acp] + Malonyl-[acyl-carrier protein] <=> 3-Oxooctanoyl-[acp] + CO2 + Acyl-carrier protein (R04957, EC 2.3.1.179, 2.3.1.41). Catalysed by 3-oxoacyl-[acyl-carrier-protein] synthase I: fabB; 3-oxoacyl-[acyl-carrier-protein] synthase II: fabf.
Step 10: 3-Oxooctanoyl-[acp] <=> (3R)-3-Hydroxyoctanoyl-[acyl-carrier protein]. (3R)-3-Hydroxyoctanoyl-[acyl-carrier protein] + NADP+ <=> 3-Oxooctanoyl-[acp] + NADPH + H+ (R04536, EC 1.1.1.100). Catalysed by 3-oxoacyl-[acyl-carrier protein] reductase: fabg.
Step 11: (3R)-3-Hydroxyoctanoyl-[acyl-carrier protein] <=> trans-Oct-2-enoyl-[acp]. (3R)-3-Hydroxyoctanoyl-[acyl-carrier protein] <=> trans-Oct-2-enoyl-[acp] + H2O (R04537, EC 4.2.1.59). Catalysed by 3-hydroxyacyl-[acyl-carrier protein] dehydratase / trans-2-decenoyl-[acyl-carrier protein] isomerase: fabA; 3-hydroxyacyl-[acyl-carrier-protein] dehydratase: fabZ.
Step 12: trans-Oct-2-enoyl-[acp] <=> Octanoyl-[acp]. Octanoyl-[acp] + NAD+ <=> trans-Oct-2-enoyl-[acp] + NADH + H+ (R04958, EC 1.3.1.9). Catalysed by enoyl-[acyl-carrier protein] reductase I: fabI. Alternatively: Octanoyl-[acp] + NADP+ <=> trans-Oct-2-enoyl-[acp] + NADPH + H+ (R04959, EC 1.3.1.10). Catalysed by enoyl-[acyl-carrier protein] reductase I: fabI.
Step 13: Octanoyl-[acp] + Malonyl-[acyl-carrier protein] <=> 3-Oxodecanoyl-[acp]. Octanoyl-[acp] + Malonyl-[acyl-carrier protein] <=> 3-Oxodecanoyl-[acp] + CO2 + Acyl-carrier protein (R04960, EC 2.3.1.179, 2.3.1.41). Catalysed by 3-oxoacyl-[acyl-carrier-protein] synthase I: fabB; 3-oxoacyl-[acyl-carrier-protein] synthase II: fabf.
Step 14: 3-Oxodecanoyl-[acp] <=> (3R)-3-Hydroxydecanoyl-[acyl-carrier protein]. (3R)-3-Hydroxydecanoyl-[acyl-carrier protein] + NADP+ <=> 3-Oxodecanoyl-[acp] + NADPH (R04534, EC 1.1.1.100). Catalysed by 3-oxoacyl-[acyl-carrier protein] reductase: fabg.
Step 15: (3R)-3-Hydroxydecanoyl-[acyl-carrier protein] <=> trans-Dec-2-enoyl-[acp]. (3R)-3-Hydroxydecanoyl-[acyl-carrier protein] <=> trans-Dec-2-enoyl-[acp] + H2O (R04535, EC 4.2.1.59). Catalysed by 3-hydroxyacyl-[acyl-carrier protein] dehydratase / trans-2-decenoyl-[acyl-carrier protein] isomerase: fabA; 3-hydroxyacyl-[acyl-carrier-protein] dehydratase: fabZ.
Step 16: trans-Dec-2-enoyl-[acp] <=> Decanoyl-[acp]. Decanoyl-[acp] + NAD+ <=> trans-Dec-2-enoyl-[acp] + NADH + H+ (R04961, EC 1.3.1.9). Catalysed by enoyl-[acyl-carrier protein] reductase I: fabI. Alternatively: Decanoyl-[acp] + NADP+ <=> trans-Dec-2-enoyl-[acp] + NADPH + H+ (R04962, EC 1.3.1.10). Catalysed by enoyl-[acyl-carrier protein] reductase I: fabI.
Step 17: Decanoyl-[acp] + Malonyl-[acyl-carrier protein] <=> 3-Oxododecanoyl-[acp]. Decanoyl-[acp] + Malonyl-[acyl-carrier protein] <=> 3-Oxododecanoyl-[acp] + CO2 + Acyl-carrier protein (R04963, EC 2.3.1.179, 2.3.1.41). Catalysed by 3-oxoacyl-[acyl-carrier-protein] synthase I: fabB; 3-oxoacyl-[acyl-carrier-protein] synthase II: fabf.
Step 18: 3-Oxododecanoyl-[acp] <=> (3R)-3-Hydroxydodecanoyl-[acyl-carrier protein]. (3R)-3-Hydroxydodecanoyl-[acyl-carrier protein] + NADP+ <=> 3-Oxododecanoyl-[acp] + NADPH + H+ (R04964, EC 1.1.1.100). Catalysed by 3-oxoacyl-[acyl-carrier protein] reductase: fabg.
Step 19: (3R)-3-Hydroxydodecanoyl-[acyl-carrier protein] <=> trans-Dodec-2-enoyl-[acp]. (3R)-3-Hydroxydodecanoyl-[acyl-carrier protein] <=> trans-Dodec-2-enoyl-[acp] + H2O (R04965, EC 4.2.1.59). Catalysed by 3-hydroxyacyl-[acyl-carrier protein] dehydratase / trans-2-decenoyl-[acyl-carrier protein] isomerase: fabA; 3-hydroxyacyl-[acyl-carrier-protein] dehydratase: fabZ.
Step 20: trans-Dodec-2-enoyl-[acp] <=> Dodecanoyl-[acyl-carrier protein]. Dodecanoyl-[acyl-carrier protein] + NAD+ <=> trans-Dodec-2-enoyl-[acp] + NADH + H+ (R04724, EC 1.3.1.9). Catalysed by enoyl-[acyl-carrier protein] reductase I: fabI. Alternatively: Dodecanoyl-[acyl-carrier protein] + NADP+ <=> trans-Dodec-2-enoyl-[acp] + NADPH + H+ (R04725, EC 1.3.1.10). Catalysed by enoyl-[acyl-carrier protein] reductase I: fabI.
Step 21: Dodecanoyl-[acyl-carrier protein] + Malonyl-[acyl-carrier protein] <=> 3-Oxotetradecanoyl-[acp]. Dodecanoyl-[acyl-carrier protein] + Malonyl-[acyl-carrier protein] <=> 3-Oxotetradecanoyl-[acp] + CO2 + Acyl-carrier protein (R04726, EC 2.3.1.179, 2.3.1.41). Catalysed by 3-oxoacyl-[acyl-carrier-protein] synthase I: fabB; 3-oxoacyl-[acyl-carrier-protein] synthase II: fabf.
Step 22: 3-Oxotetradecanoyl-[acp] <=> (3R)-3-Hydroxytetradecanoyl-[acyl-carrier protein]. (3R)-3-Hydroxytetradecanoyl-[acyl-carrier protein] + NADP+ <=> 3-Oxotetradecanoyl-[acp] + NADPH + H+ (R04566, EC 1.1.1.100). Catalysed by 3-oxoacyl-[acyl-carrier protein] reductase: fabg.
Step 23: (3R)-3-Hydroxytetradecanoyl-[acyl-carrier protein] <=> trans-Tetradec-2-enoyl-[acp]. (3R)-3-Hydroxytetradecanoyl-[acyl-carrier protein] <=> trans-Tetradec-2-enoyl-[acp] + H2O (R04568, EC 4.2.1.59). Catalysed by 3-hydroxyacyl-[acyl-carrier protein] dehydratase / trans-2-decenoyl-[acyl-carrier protein] isomerase: fabA; 3-hydroxyacyl-[acyl-carrier-protein] dehydratase: fabZ.
Step 24: trans-Tetradec-2-enoyl-[acp] <=> Tetradecanoyl-[acp]. Tetradecanoyl-[acp] + NAD+ <=> trans-Tetradec-2-enoyl-[acp] + NADH + H+ (R04966, EC 1.3.1.9). Catalysed by enoyl-[acyl-carrier protein] reductase I: fabI. Alternatively: Tetradecanoyl-[acp] + NADP+ <=> trans-Tetradec-2-enoyl-[acp] + NADPH + H+ (R04967, EC 1.3.1.10). Catalysed by enoyl-[acyl-carrier protein] reductase I: fabI.
Step 25: Tetradecanoyl-[acp] + Malonyl-[acyl-carrier protein] <=> 3-Oxohexadecanoyl-[acp]. Tetradecanoyl-[acp] + Malonyl-[acyl-carrier protein] <=> 3-Oxohexadecanoyl-[acp] + CO2 + Acyl-carrier protein (R04968, EC 2.3.1.179, 2.3.1.41). Catalysed by 3-oxoacyl-[acyl-carrier-protein] synthase I: fabB; 3-oxoacyl-[acyl-carrier-protein] synthase II: fabf.
Step 26: 3-Oxohexadecanoyl-[acp] <=> (3R)-3-Hydroxypalmitoyl-[acyl-carrier protein]. (3R)-3-Hydroxypalmitoyl-[acyl-carrier protein] + NADP+ <=> 3-Oxohexadecanoyl-[acp] + NADPH + H+ (R04543, EC 1.1.1.100). Catalysed by 3-oxoacyl-[acyl-carrier protein] reductase: fabg.
Step 27: (3R)-3-Hydroxypalmitoyl-[acyl-carrier protein] <=> trans-Hexadec-2-enoyl-[acp]. (3R)-3-Hydroxypalmitoyl-[acyl-carrier protein] <=> trans-Hexadec-2-enoyl-[acp] + H2O (R04544, EC 4.2.1.59). Catalysed by 3-hydroxyacyl-[acyl-carrier protein] dehydratase / trans-2-decenoyl-[acyl-carrier protein] isomerase: fabA; 3-hydroxyacyl-[acyl-carrier-protein] dehydratase: fabZ.
Step 28: trans-Hexadec-2-enoyl-[acp] <=> Hexadecanoyl-[acp]. Hexadecanoyl-[acp] + NAD+ <=> trans-Hexadec-2-enoyl-[acp] + NADH + H+ (R04969, EC 1.3.1.9). Catalysed by enoyl-[acyl-carrier protein] reductase I: fabI. Alternatively: Hexadecanoyl-[acp] + NADP+ <=> trans-Hexadec-2-enoyl-[acp] + NADPH + H+ (R04970, EC 1.3.1.10). Catalysed by enoyl-[acyl-carrier protein] reductase I: fabI.

[beta-Oxidation (module M00087, complete in this genome)]
Step 1: Palmitoyl-CoA <=> trans-Hexadec-2-enoyl-CoA. Palmitoyl-CoA + FAD <=> trans-Hexadec-2-enoyl-CoA + FADH2 (R01279, EC 1.3.8.7, 1.3.99.-). Catalysed by acyl-CoA dehydrogenase: STM474_0883; acyl-CoA dehydrogenase: fadE (STM474_0324).
Step 2: trans-Hexadec-2-enoyl-CoA <=> (S)-3-Hydroxyhexadecanoyl-CoA. (S)-3-Hydroxyhexadecanoyl-CoA <=> trans-Hexadec-2-enoyl-CoA + H2O (R04738, EC 4.2.1.17). Catalysed by 3-hydroxyacyl-CoA dehydrogenase / enoyl-CoA hydratase / 3-hydroxybutyryl-CoA epimerase: fadJ (STM474_2487); 3-hydroxyacyl-CoA dehydrogenase / enoyl-CoA hydratase / 3-hydroxybutyryl-CoA epimerase / enoyl-CoA isomerase: fadB (STM474_4161).
Step 3: (S)-3-Hydroxyhexadecanoyl-CoA <=> 3-Oxopalmitoyl-CoA. (S)-3-Hydroxyhexadecanoyl-CoA + NAD+ <=> 3-Oxopalmitoyl-CoA + NADH + H+ (R04737, EC 1.1.1.35). Catalysed by 3-hydroxyacyl-CoA dehydrogenase / enoyl-CoA hydratase / 3-hydroxybutyryl-CoA epimerase: fadJ; 3-hydroxyacyl-CoA dehydrogenase / enoyl-CoA hydratase / 3-hydroxybutyryl-CoA epimerase / enoyl-CoA isomerase: fadB.
Step 4: 3-Oxopalmitoyl-CoA <=> Tetradecanoyl-CoA + Acetyl-CoA. Tetradecanoyl-CoA + Acetyl-CoA <=> CoA + 3-Oxopalmitoyl-CoA (R03991, EC 2.3.1.16). Catalysed by acetyl-CoA acyltransferase: fadI (STM474_2488), fadA (STM474_4160).
Step 5: Tetradecanoyl-CoA <=> trans-Tetradec-2-enoyl-CoA. Tetradecanoyl-CoA + FAD <=> trans-Tetradec-2-enoyl-CoA + FADH2 (R03990, EC 1.3.8.7, 1.3.99.-). Catalysed by acyl-CoA dehydrogenase: STM474_0883; acyl-CoA dehydrogenase: fadE.
Step 6: trans-Tetradec-2-enoyl-CoA <=> (S)-3-Hydroxytetradecanoyl-CoA. (S)-3-Hydroxytetradecanoyl-CoA <=> trans-Tetradec-2-enoyl-CoA + H2O (R04740, EC 4.2.1.17). Catalysed by 3-hydroxyacyl-CoA dehydrogenase / enoyl-CoA hydratase / 3-hydroxybutyryl-CoA epimerase: fadJ; 3-hydroxyacyl-CoA dehydrogenase / enoyl-CoA hydratase / 3-hydroxybutyryl-CoA epimerase / enoyl-CoA isomerase: fadB.
Step 7: (S)-3-Hydroxytetradecanoyl-CoA <=> 3-Oxotetradecanoyl-CoA. (S)-3-Hydroxytetradecanoyl-CoA + NAD+ <=> 3-Oxotetradecanoyl-CoA + NADH (R04739, EC 1.1.1.35). Catalysed by 3-hydroxyacyl-CoA dehydrogenase / enoyl-CoA hydratase / 3-hydroxybutyryl-CoA epimerase: fadJ; 3-hydroxyacyl-CoA dehydrogenase / enoyl-CoA hydratase / 3-hydroxybutyryl-CoA epimerase / enoyl-CoA isomerase: fadB.
Step 8: 3-Oxotetradecanoyl-CoA <=> Lauroyl-CoA + Acetyl-CoA. Lauroyl-CoA + Acetyl-CoA <=> CoA + 3-Oxotetradecanoyl-CoA (R03858, EC 2.3.1.16). Catalysed by acetyl-CoA acyltransferase: fadI, fadA.
Step 9: Lauroyl-CoA <=> 2-trans-Dodecenoyl-CoA. Lauroyl-CoA + FAD <=> 2-trans-Dodecenoyl-CoA + FADH2 (R03857, EC 1.3.8.7, 1.3.99.-). Catalysed by acyl-CoA dehydrogenase: STM474_0883; acyl-CoA dehydrogenase: fadE.
Step 10: 2-trans-Dodecenoyl-CoA <=> (S)-3-Hydroxydodecanoyl-CoA. (S)-3-Hydroxydodecanoyl-CoA <=> 2-trans-Dodecenoyl-CoA + H2O (R04170, EC 4.2.1.17). Catalysed by 3-hydroxyacyl-CoA dehydrogenase / enoyl-CoA hydratase / 3-hydroxybutyryl-CoA epimerase: fadJ; 3-hydroxyacyl-CoA dehydrogenase / enoyl-CoA hydratase / 3-hydroxybutyryl-CoA epimerase / enoyl-CoA isomerase: fadB.
Step 11: (S)-3-Hydroxydodecanoyl-CoA <=> 3-Oxododecanoyl-CoA. (S)-3-Hydroxydodecanoyl-CoA + NAD+ <=> 3-Oxododecanoyl-CoA + NADH + H+ (R04741, EC 1.1.1.35). Catalysed by 3-hydroxyacyl-CoA dehydrogenase / enoyl-CoA hydratase / 3-hydroxybutyryl-CoA epimerase: fadJ; 3-hydroxyacyl-CoA dehydrogenase / enoyl-CoA hydratase / 3-hydroxybutyryl-CoA epimerase / enoyl-CoA isomerase: fadB.
Step 12: 3-Oxododecanoyl-CoA <=> Decanoyl-CoA + Acetyl-CoA. Decanoyl-CoA + Acetyl-CoA <=> CoA + 3-Oxododecanoyl-CoA (R04742, EC 2.3.1.16). Catalysed by acetyl-CoA acyltransferase: fadI, fadA.
Step 13: Decanoyl-CoA <=> trans-Dec-2-enoyl-CoA. Decanoyl-CoA + FAD <=> trans-Dec-2-enoyl-CoA + FADH2 (R04754, EC 1.3.8.7, 1.3.99.-). Catalysed by acyl-CoA dehydrogenase: STM474_0883; acyl-CoA dehydrogenase: fadE.
Step 14: trans-Dec-2-enoyl-CoA <=> (S)-Hydroxydecanoyl-CoA. (S)-Hydroxydecanoyl-CoA <=> trans-Dec-2-enoyl-CoA + H2O (R04744, EC 4.2.1.17). Catalysed by 3-hydroxyacyl-CoA dehydrogenase / enoyl-CoA hydratase / 3-hydroxybutyryl-CoA epimerase: fadJ; 3-hydroxyacyl-CoA dehydrogenase / enoyl-CoA hydratase / 3-hydroxybutyryl-CoA epimerase / enoyl-CoA isomerase: fadB.
Step 15: (S)-Hydroxydecanoyl-CoA <=> 3-Oxodecanoyl-CoA. Reaction R04743. No gene is listed for this step.
Step 16: 3-Oxodecanoyl-CoA <=> Octanoyl-CoA + Acetyl-CoA. Octanoyl-CoA + Acetyl-CoA <=> CoA + 3-Oxodecanoyl-CoA (R03778, EC 2.3.1.16). Catalysed by acetyl-CoA acyltransferase: fadI, fadA.
Step 17: Octanoyl-CoA <=> trans-Oct-2-enoyl-CoA. Octanoyl-CoA + FAD <=> trans-Oct-2-enoyl-CoA + FADH2 (R03777, EC 1.3.8.7, 1.3.99.-). Catalysed by acyl-CoA dehydrogenase: STM474_0883; acyl-CoA dehydrogenase: fadE.
Step 18: trans-Oct-2-enoyl-CoA <=> (S)-3-Hydroxyoctanoyl-CoA. (S)-3-Hydroxyoctanoyl-CoA <=> trans-Oct-2-enoyl-CoA + H2O (R04746, EC 4.2.1.17). Catalysed by 3-hydroxyacyl-CoA dehydrogenase / enoyl-CoA hydratase / 3-hydroxybutyryl-CoA epimerase: fadJ; 3-hydroxyacyl-CoA dehydrogenase / enoyl-CoA hydratase / 3-hydroxybutyryl-CoA epimerase / enoyl-CoA isomerase: fadB.
Step 19: (S)-3-Hydroxyoctanoyl-CoA <=> 3-Oxooctanoyl-CoA. (S)-3-Hydroxyoctanoyl-CoA + NAD+ <=> 3-Oxooctanoyl-CoA + NADH + H+ (R04745, EC 1.1.1.35). Catalysed by 3-hydroxyacyl-CoA dehydrogenase / enoyl-CoA hydratase / 3-hydroxybutyryl-CoA epimerase: fadJ; 3-hydroxyacyl-CoA dehydrogenase / enoyl-CoA hydratase / 3-hydroxybutyryl-CoA epimerase / enoyl-CoA isomerase: fadB.
Step 20: 3-Oxooctanoyl-CoA <=> Hexanoyl-CoA + Acetyl-CoA. Hexanoyl-CoA + Acetyl-CoA <=> CoA + 3-Oxooctanoyl-CoA (R04747, EC 2.3.1.16). Catalysed by acetyl-CoA acyltransferase: fadI, fadA.
Step 21: Hexanoyl-CoA <=> trans-Hex-2-enoyl-CoA. Hexanoyl-CoA + FAD <=> trans-Hex-2-enoyl-CoA + FADH2 (R04751, EC 1.3.8.7, 1.3.99.-). Catalysed by acyl-CoA dehydrogenase: STM474_0883; acyl-CoA dehydrogenase: fadE.
Step 22: trans-Hex-2-enoyl-CoA <=> (S)-Hydroxyhexanoyl-CoA. (S)-Hydroxyhexanoyl-CoA <=> trans-Hex-2-enoyl-CoA + H2O (R04749, EC 4.2.1.17). Catalysed by 3-hydroxyacyl-CoA dehydrogenase / enoyl-CoA hydratase / 3-hydroxybutyryl-CoA epimerase: fadJ; 3-hydroxyacyl-CoA dehydrogenase / enoyl-CoA hydratase / 3-hydroxybutyryl-CoA epimerase / enoyl-CoA isomerase: fadB.
Step 23: (S)-Hydroxyhexanoyl-CoA <=> 3-Oxohexanoyl-CoA. (S)-Hydroxyhexanoyl-CoA + NAD+ <=> 3-Oxohexanoyl-CoA + NADH + H+ (R04748, EC 1.1.1.35). Catalysed by 3-hydroxyacyl-CoA dehydrogenase / enoyl-CoA hydratase / 3-hydroxybutyryl-CoA epimerase: fadJ; 3-hydroxyacyl-CoA dehydrogenase / enoyl-CoA hydratase / 3-hydroxybutyryl-CoA epimerase / enoyl-CoA isomerase: fadB.
Step 24: 3-Oxohexanoyl-CoA <=> Butanoyl-CoA + Acetyl-CoA. Acetyl-CoA + Butanoyl-CoA <=> CoA + 3-Oxohexanoyl-CoA (R01177, EC 2.3.1.16, 2.3.1.9). Catalysed by acetyl-CoA C-acetyltransferase: yqeF (STM474_3166); acetyl-CoA acyltransferase: fadI, fadA.
Step 25: Butanoyl-CoA <=> Crotonoyl-CoA. Butanoyl-CoA + FAD <=> FADH2 + Crotonoyl-CoA (R01175, EC 1.3.8.7, 1.3.99.-). Catalysed by acyl-CoA dehydrogenase: STM474_0883; acyl-CoA dehydrogenase: fadE.
Step 26: Crotonoyl-CoA <=> (S)-3-Hydroxybutanoyl-CoA. (S)-3-Hydroxybutanoyl-CoA <=> Crotonoyl-CoA + H2O (R03026, EC 4.2.1.17). Catalysed by 3-hydroxyacyl-CoA dehydrogenase / enoyl-CoA hydratase / 3-hydroxybutyryl-CoA epimerase: fadJ; 3-hydroxyacyl-CoA dehydrogenase / enoyl-CoA hydratase / 3-hydroxybutyryl-CoA epimerase / enoyl-CoA isomerase: fadB.
Step 27: (S)-3-Hydroxybutanoyl-CoA <=> Acetoacetyl-CoA. (S)-3-Hydroxybutanoyl-CoA + NAD+ <=> Acetoacetyl-CoA + NADH + H+ (R01975, EC 1.1.1.35). Catalysed by 3-hydroxyacyl-CoA dehydrogenase / enoyl-CoA hydratase / 3-hydroxybutyryl-CoA epimerase: fadJ; 3-hydroxyacyl-CoA dehydrogenase / enoyl-CoA hydratase / 3-hydroxybutyryl-CoA epimerase / enoyl-CoA isomerase: fadB.
Step 28: Acetoacetyl-CoA <=> Acetyl-CoA. 2 Acetyl-CoA <=> CoA + Acetoacetyl-CoA (R00238, EC 2.3.1.16, 2.3.1.9). Catalysed by acetyl-CoA C-acetyltransferase: yqeF; acetyl-CoA acyltransferase: fadI, fadA.

[Tetrahydrofolate biosynthesis, GTP => THF (module M00126, complete in this genome)]
Step 1: GTP <=> Formamidopyrimidine nucleoside triphosphate. GTP + H2O <=> Formamidopyrimidine nucleoside triphosphate (R00428, EC 3.5.4.16). Catalysed by GTP cyclohydrolase IA: folE (STM474_2282).
Step 2: Formamidopyrimidine nucleoside triphosphate <=> 2,5-Diaminopyrimidine nucleoside triphosphate. Formamidopyrimidine nucleoside triphosphate + H2O <=> 2,5-Diaminopyrimidine nucleoside triphosphate + Formate (R05046, EC 3.5.4.16). Catalysed by GTP cyclohydrolase IA: folE.
Step 3: 2,5-Diaminopyrimidine nucleoside triphosphate <=> 2,5-Diamino-6-(5'-triphosphoryl-3',4'-trihydroxy-2'-oxopentyl)-amino-4-oxopyrimidine (R05048, EC 3.5.4.16). Catalysed by GTP cyclohydrolase IA: folE.
Step 4: 2,5-Diamino-6-(5'-triphosphoryl-3',4'-trihydroxy-2'-oxopentyl)-amino-4-oxopyrimidine <=> 7,8-Dihydroneopterin 3'-triphosphate. 7,8-Dihydroneopterin 3'-triphosphate + H2O <=> 2,5-Diamino-6-(5'-triphosphoryl-3',4'-trihydroxy-2'-oxopentyl)-amino-4-oxopyrimidine (R04639, EC 3.5.4.16). Catalysed by GTP cyclohydrolase IA: folE.
Step 5: 7,8-Dihydroneopterin 3'-triphosphate <=> Dihydroneopterin phosphate. 7,8-Dihydroneopterin 3'-triphosphate + H2O <=> Dihydroneopterin phosphate + Diphosphate (R04638, EC 3.6.1.67). Catalysed by dihydroneopterin triphosphate diphosphatase: nudB (STM474_1933).
Step 6: Dihydroneopterin phosphate <=> 7,8-Dihydroneopterin. Reaction R04621. No gene is listed for this step.
Step 7: 7,8-Dihydroneopterin <=> 6-(Hydroxymethyl)-7,8-dihydropterin. 7,8-Dihydroneopterin <=> Glycolaldehyde + 6-(Hydroxymethyl)-7,8-dihydropterin (R03504, EC 4.1.2.25). Catalysed by 7,8-dihydroneopterin aldolase/epimerase/oxygenase: folB (STM474_3360).
Step 8: 6-(Hydroxymethyl)-7,8-dihydropterin <=> 6-Hydroxymethyl-7,8-dihydropterin diphosphate. ATP + 6-(Hydroxymethyl)-7,8-dihydropterin <=> AMP + 6-Hydroxymethyl-7,8-dihydropterin diphosphate (R03503, EC 2.7.6.3). Catalysed by 2-amino-4-hydroxy-6-hydroxymethyldihydropteridine diphosphokinase: folK (STM474_0192).
Step 9: From the product of step 7: 6-(Hydroxymethyl)-7,8-dihydropterin <=> Dihydropteroate. 6-(Hydroxymethyl)-7,8-dihydropterin + 4-Aminobenzoate <=> Dihydropteroate + H2O (R03066, EC 2.5.1.15). Catalysed by dihydropteroate synthase: folP (STM474_3453); dihydropteroate synthase type 2: folP (STM474_p301).
Step 10: From the product of step 8: 6-Hydroxymethyl-7,8-dihydropterin diphosphate <=> Dihydropteroate. 6-Hydroxymethyl-7,8-dihydropterin diphosphate + 4-Aminobenzoate <=> Diphosphate + Dihydropteroate (R03067, EC 2.5.1.15). Catalysed by dihydropteroate synthase: folP; dihydropteroate synthase type 2: folP.
Step 11: Dihydropteroate <=> Dihydrofolate. ATP + Dihydropteroate + L-Glutamate <=> ADP + Orthophosphate + Dihydrofolate (R02237, EC 6.3.2.12, 6.3.2.17). Catalysed by dihydrofolate synthase / folylpolyglutamate synthase: folC (STM474_2464).
Step 12: Dihydrofolate <=> Tetrahydrofolate. Tetrahydrofolate + NAD+ <=> Dihydrofolate + NADH + H+ (R00936, EC 1.5.1.3). Catalysed by dihydrofolate reductase: folA (STM474_0091). Alternatively: Tetrahydrofolate + NADP+ <=> Dihydrofolate + NADPH + H+ (R00939, EC 1.5.1.3). Catalysed by dihydrofolate reductase: folA.

[De novo purine biosynthesis, PRPP + glutamine => IMP (module M00048, complete in this genome)]
Step 1: 5-Phospho-alpha-D-ribose 1-diphosphate + L-Glutamine <=> 5-Phosphoribosylamine. 5-Phosphoribosylamine + Diphosphate + L-Glutamate <=> L-Glutamine + 5-Phospho-alpha-D-ribose 1-diphosphate + H2O (R01072, EC 2.4.2.14). Catalysed by amidophosphoribosyltransferase: purF (STM474_2460).
Step 2: 5-Phosphoribosylamine <=> 5'-Phosphoribosylglycinamide. ATP + 5-Phosphoribosylamine + Glycine <=> ADP + Orthophosphate + 5'-Phosphoribosylglycinamide (R04144, EC 6.3.4.13). Catalysed by phosphoribosylamine---glycine ligase: purD (STM474_4361).
Step 3: 5'-Phosphoribosylglycinamide <=> 5'-Phosphoribosyl-N-formylglycinamide. 10-Formyltetrahydrofolate + 5'-Phosphoribosylglycinamide <=> Tetrahydrofolate + 5'-Phosphoribosyl-N-formylglycinamide (R04325, EC 2.1.2.2). Catalysed by phosphoribosylglycinamide formyltransferase 1: purN (STM474_2603). Alternatively: Formate + ATP + 5'-Phosphoribosylglycinamide <=> ADP + Orthophosphate + 5'-Phosphoribosyl-N-formylglycinamide (R06974, EC 6.3.1.21). Catalysed by phosphoribosylglycinamide formyltransferase 2: purT (STM474_1915).
Step 4: 5'-Phosphoribosyl-N-formylglycinamide <=> 2-(Formamido)-N1-(5'-phosphoribosyl)acetamidine. ATP + 5'-Phosphoribosyl-N-formylglycinamide + L-Glutamine + H2O <=> ADP + Orthophosphate + 2-(Formamido)-N1-(5'-phosphoribosyl)acetamidine + L-Glutamate (R04463, EC 6.3.5.3). Catalysed by phosphoribosylformylglycinamidine synthase: purG (STM474_2670).
Step 5: 2-(Formamido)-N1-(5'-phosphoribosyl)acetamidine <=> Aminoimidazole ribotide. ATP + 2-(Formamido)-N1-(5'-phosphoribosyl)acetamidine <=> ADP + Orthophosphate + Aminoimidazole ribotide (R04208, EC 6.3.3.1). Catalysed by phosphoribosylformylglycinamidine cyclo-ligase: purM (STM474_2602).
Step 6: Aminoimidazole ribotide <=> 5-Carboxyamino-1-(5-phospho-D-ribosyl)imidazole. ATP + Aminoimidazole ribotide + HCO3- <=> ADP + Orthophosphate + 5-Carboxyamino-1-(5-phospho-D-ribosyl)imidazole (R07404, EC 6.3.4.18). Catalysed by 5-(carboxyamino)imidazole ribonucleotide synthase: purK (STM474_0554).
Step 7: 5-Carboxyamino-1-(5-phospho-D-ribosyl)imidazole <=> 1-(5-Phospho-D-ribosyl)-5-amino-4-imidazolecarboxylate (R07405, EC 5.4.99.18). Catalysed by 5-(carboxyamino)imidazole ribonucleotide mutase: purE (STM474_0555).
Step 8: 1-(5-Phospho-D-ribosyl)-5-amino-4-imidazolecarboxylate <=> 1-(5'-Phosphoribosyl)-5-amino-4-(N-succinocarboxamide)-imidazole. ATP + 1-(5-Phospho-D-ribosyl)-5-amino-4-imidazolecarboxylate + L-Aspartate <=> ADP + Orthophosphate + 1-(5'-Phosphoribosyl)-5-amino-4-(N-succinocarboxamide)-imidazole (R04591, EC 6.3.2.6). Catalysed by phosphoribosylaminoimidazole-succinocarboxamide synthase: purC (STM474_2590).
Step 9: 1-(5'-Phosphoribosyl)-5-amino-4-(N-succinocarboxamide)-imidazole <=> 1-(5'-Phosphoribosyl)-5-amino-4-imidazolecarboxamide. 1-(5'-Phosphoribosyl)-5-amino-4-(N-succinocarboxamide)-imidazole <=> Fumarate + 1-(5'-Phosphoribosyl)-5-amino-4-imidazolecarboxamide (R04559, EC 4.3.2.2). Catalysed by adenylosuccinate lyase: purB (STM474_1230).
Step 10: 1-(5'-Phosphoribosyl)-5-amino-4-imidazolecarboxamide <=> 1-(5'-Phosphoribosyl)-5-formamido-4-imidazolecarboxamide. 10-Formyltetrahydrofolate + 1-(5'-Phosphoribosyl)-5-amino-4-imidazolecarboxamide <=> Tetrahydrofolate + 1-(5'-Phosphoribosyl)-5-formamido-4-imidazolecarboxamide (R04560, EC 2.1.2.3). Catalysed by phosphoribosylaminoimidazolecarboxamide formyltransferase / IMP cyclohydrolase: purH (STM474_4362).
Step 11: 1-(5'-Phosphoribosyl)-5-formamido-4-imidazolecarboxamide <=> IMP. IMP + H2O <=> 1-(5'-Phosphoribosyl)-5-formamido-4-imidazolecarboxamide (R01127, EC 3.5.4.10). Catalysed by phosphoribosylaminoimidazolecarboxamide formyltransferase / IMP cyclohydrolase: purH.

[Pentose phosphate pathway (Pentose phosphate cycle) (module M00004, complete in this genome)]
Step 1: beta-D-Glucose 6-phosphate <=> D-Glucono-1,5-lactone 6-phosphate. beta-D-Glucose 6-phosphate + NADP+ <=> D-Glucono-1,5-lactone 6-phosphate + NADPH + H+ (R02736, EC 1.1.1.363, 1.1.1.49). Catalysed by glucose-6-phosphate 1-dehydrogenase: zwf (STM474_1918). Alternatively: beta-D-Glucose 6-phosphate + NAD+ <=> D-Glucono-1,5-lactone 6-phosphate + NADH + H+ (R10907, EC 1.1.1.363). Catalysed by glucose-6-phosphate 1-dehydrogenase: zwf.
Step 2: D-Glucono-1,5-lactone 6-phosphate <=> 6-Phospho-D-gluconate. D-Glucono-1,5-lactone 6-phosphate + H2O <=> 6-Phospho-D-gluconate (R02035, EC 3.1.1.31). Catalysed by 6-phosphogluconolactonase: ybhE (STM474_0810).
Step 3: 6-Phospho-D-gluconate <=> D-Ribulose 5-phosphate. 6-Phospho-D-gluconate + NADP+ <=> D-Ribulose 5-phosphate + CO2 + NADPH + H+ (R01528, EC 1.1.1.44). Catalysed by 6-phosphogluconate dehydrogenase: gnd (STM474_2166). Alternatively: 6-Phospho-D-gluconate + NAD+ <=> D-Ribulose 5-phosphate + CO2 + NADH + H+ (R10221, EC 1.1.1.343). Catalysed by 6-phosphogluconate dehydrogenase: gnd.
Step 4: D-Ribulose 5-phosphate <=> D-Xylulose 5-phosphate (R01529, EC 5.1.3.1). Catalysed by ribulose-phosphate 3-epimerase: rpe (STM474_3650), STM474_4262.
Step 5: From the product of step 3: D-Ribulose 5-phosphate <=> D-Ribose 5-phosphate. D-Ribose 5-phosphate <=> D-Ribulose 5-phosphate (R01056, EC 5.3.1.6). Catalysed by ribose 5-phosphate isomerase A: rpiA (STM474_3210).
Step 6: D-Ribose 5-phosphate + D-Xylulose 5-phosphate <=> Sedoheptulose 7-phosphate + D-Glyceraldehyde 3-phosphate. Sedoheptulose 7-phosphate + D-Glyceraldehyde 3-phosphate <=> D-Ribose 5-phosphate + D-Xylulose 5-phosphate (R01641, EC 2.2.1.1). Catalysed by transketolase: STM474_2437, STM474_2438, tkt (STM474_2577), tktA (STM474_3223).
Step 7: Sedoheptulose 7-phosphate + D-Glyceraldehyde 3-phosphate <=> D-Erythrose 4-phosphate + D-Fructose 6-phosphate (R08575, EC 2.2.1.2). Catalysed by transaldolase: talB (STM474_0007), talA (STM474_2576).
Step 8: D-Erythrose 4-phosphate + D-Xylulose 5-phosphate <=> D-Fructose 6-phosphate + D-Glyceraldehyde 3-phosphate. D-Fructose 6-phosphate + D-Glyceraldehyde 3-phosphate <=> D-Erythrose 4-phosphate + D-Xylulose 5-phosphate (R01067, EC 2.2.1.1). Catalysed by transketolase: STM474_2437, STM474_2438, tkt, tktA.
Step 9: D-Fructose 6-phosphate <=> alpha-D-Glucose 6-phosphate. alpha-D-Glucose 6-phosphate <=> D-Fructose 6-phosphate (R13199, EC 5.3.1.9). Catalysed by glucose-6-phosphate isomerase: pgi (STM474_4415); glucose-6-phosphate isomerase, archaeal: STM474_2892.
Step 10: alpha-D-Glucose 6-phosphate <=> beta-D-Glucose 6-phosphate (R02739, EC 5.1.3.15, 5.3.1.9). Catalysed by glucose-6-phosphate 1-epimerase: yeaD (STM474_1293); glucose-6-phosphate isomerase: pgi; glucose-6-phosphate isomerase, archaeal: STM474_2892.

[Citrate cycle (TCA cycle, Krebs cycle) (module M00009, complete in this genome)]
Step 1: Acetyl-CoA + Oxaloacetate <=> Citrate. Citrate + CoA <=> Acetyl-CoA + H2O + Oxaloacetate (R00351, EC 2.3.3.1, 2.3.3.5). Catalysed by citrate synthase: gltA (STM474_0753); 2-methylcitrate synthase: prpC (STM474_0384).
Step 2: Citrate <=> Isocitrate. Citrate <=> cis-Aconitate + H2O (R01325, EC 4.2.1.3). Catalysed by aconitate hydratase 2 / 2-methylisocitrate dehydratase: acnB (STM474_0167); aconitate hydratase A / 2-methylisocitrate dehydratase: acnA (STM474_1727). Then: Isocitrate <=> cis-Aconitate + H2O (R01900, EC 4.2.1.3). Catalysed by aconitate hydratase 2 / 2-methylisocitrate dehydratase: acnB; aconitate hydratase A / 2-methylisocitrate dehydratase: acnA. Alternatively: Citrate <=> Isocitrate (R01324, EC 4.2.1.3). Catalysed by aconitate hydratase 2 / 2-methylisocitrate dehydratase: acnB; aconitate hydratase A / 2-methylisocitrate dehydratase: acnA.
Step 3: Isocitrate <=> 2-Oxoglutarate. Isocitrate + NADP+ <=> Oxalosuccinate + NADPH + H+ (R01899, EC 1.1.1.42). Catalysed by isocitrate dehydrogenase: icdA (STM474_1236). Then: Oxalosuccinate <=> 2-Oxoglutarate + CO2 (R00268, EC 1.1.1.42). Catalysed by isocitrate dehydrogenase: icdA. Alternatively: Isocitrate + NADP+ <=> 2-Oxoglutarate + CO2 + NADPH + H+ (R00267, EC 1.1.1.42). Catalysed by isocitrate dehydrogenase: icdA.
Step 4: 2-Oxoglutarate + Enzyme N6-(lipoyl)lysine => [Dihydrolipoyllysine-residue succinyltransferase] S-succinyldihydrolipoyllysine. 2-Oxoglutarate + Thiamin diphosphate <=> 3-Carboxy-1-hydroxypropyl-ThPP + CO2 (R00621, EC 1.2.4.2). Catalysed by 2-oxoglutarate dehydrogenase E1 component: sucA (STM474_0759). Then: 3-Carboxy-1-hydroxypropyl-ThPP + Enzyme N6-(lipoyl)lysine <=> [Dihydrolipoyllysine-residue succinyltransferase] S-succinyldihydrolipoyllysine + Thiamin diphosphate (R03316, EC 1.2.4.2). Catalysed by 2-oxoglutarate dehydrogenase E1 component: sucA. Alternatively: 2-Oxoglutarate + Enzyme N6-(lipoyl)lysine <=> [Dihydrolipoyllysine-residue succinyltransferase] S-succinyldihydrolipoyllysine + CO2 (R01700, EC 1.2.4.2). Catalysed by 2-oxoglutarate dehydrogenase E1 component: sucA.
Step 5: [Dihydrolipoyllysine-residue succinyltransferase] S-succinyldihydrolipoyllysine => Succinyl-CoA + Enzyme N6-(dihydrolipoyl)lysine. Succinyl-CoA + Enzyme N6-(dihydrolipoyl)lysine <=> CoA + [Dihydrolipoyllysine-residue succinyltransferase] S-succinyldihydrolipoyllysine (R02570, EC 2.3.1.61). Catalysed by 2-oxoglutarate dehydrogenase E2 component (dihydrolipoamide succinyltransferase): sucB (STM474_0760).
Step 6: Enzyme N6-(dihydrolipoyl)lysine <=> Enzyme N6-(lipoyl)lysine. Enzyme N6-(dihydrolipoyl)lysine + NAD+ <=> Enzyme N6-(lipoyl)lysine + NADH + H+ (R07618, EC 1.8.1.4). Catalysed by dihydrolipoyl dehydrogenase: lpdA (STM474_0162).
Step 7: Succinyl-CoA <=> Succinate. ATP + Succinate + CoA <=> ADP + Orthophosphate + Succinyl-CoA (R00405, EC 6.2.1.5). Catalysed by succinyl-CoA synthetase alpha subunit: sucD (STM474_0762); succinyl-CoA synthetase beta subunit: sucC (STM474_0761).
